Model Exported from COBRA Toolbox (yms-xjtu/gsmmv1): Cysteine and Methionine metabolism
Organism: an organism or community that the file does not name
18 reactions and 18 genes.

reaction | equation | compartment | EC | gene rule | PMID
rxn00423_c0: acetyl-CoA:L-serine O-acetyltransferase | Acetyl-CoA + L-Serine => CoA + O-Acetyl-L-serine | cytosol | 2.3.1.30 | TX73_RS07315 or TX73_RS17735 | -
rxn00649_c0: O3-acetyl-L-serine:hydrogen-sulfide 2-amino-2-carboxyethyltransferase | H2S + O-Acetyl-L-serine => Acetate + L-Cysteine | cytosol | 2.5.1.47 | TX73_RS02885 | -
rxn00566_c0: L-Cysteine hydrogen-sulfide-lyase (deaminating; pyruvate-forming) | H2O + L-Cysteine => NH3 + Pyruvate + H+ + H2S | cytosol | 4.4.1.1, 4.4.1.8 | TX73_RS12185 | -
rxn00952_c0: O-acetyl-L-homoserine:hydrogen sulfide S-(3-amino-3-carboxypropyl)transferase | H2S + O-Acetyl-L-homoserine => Acetate + Homocysteine | cytosol | 2.5.1.49 | TX73_RS08060 or TX73_RS14315 | -
rxn00141_c0: S-Adenosyl-L-homocysteine hydrolase | H2O + S-Adenosyl-homocysteine <=> Homocysteine + Adenosine | cytosol | 3.3.1.1 | TX73_RS20805 | -
rxn00693_c0: 5-Methyltetrahydrofolate:L-homocysteine S-methyltransferase | Homocysteine + 5-Methyltetrahydrofolate <=> L-Methionine + Tetrahydrofolate | cytosol | 2.1.1.13 | TX73_RS19180 | -
rxn00126_c0: ATP:L-methionine S-adenosyltransferase | H2O + ATP + L-Methionine => Phosphate + PPi + S-Adenosyl-L-methionine + H+ | cytosol | 2.5.1.6 | TX73_RS20810 | -
rxn04016_c0: S-adenosyl-L-methionine:(E)-prop-1-ene-1,2,3-tricarboxylate 2'-O-methyltransferase | S-Adenosyl-L-methionine + trans-Aconitate <=> S-Adenosyl-homocysteine + (E)-3-(Methoxycarbonyl)pent-2-enedioate | cytosol | 2.1.1.144 | TX73_RS18685 | -
rxn00143_c0: S-Adenosyl-L-homocysteine homocysteinylribohydrolase | H2O + S-Adenosyl-homocysteine <=> Adenine + S-Ribosylhomocysteine | cytosol | 3.2.2.9 | - | -
rxn03052_c0: 5-Methyltetrahydropteroyltri-L-glutamate:L-homocysteine S-methyltransferase | Homocysteine + 5-Methyltetrahydropteroyltri-L-glutamate <=> L-Methionine + Tetrahydropteroyltri-L-glutamate | cytosol | 2.1.1.14 | TX73_RS11255 or TX73_RS12380 | -
rxn05957_c0: O4-succinyl-L-homoserine:hydrogen sulfide S-(3-amino-3-carboxypropyl)transferase | H2S + O-Succinyl-L-homoserine => Succinate + Homocysteine | cytosol | 2.5.1.- | TX73_RS24775 | -
rxn00647_c0: L-Cysteine:2-oxoglutarate aminotransferase | 2-Oxoglutarate + L-Cysteine <=> L-Glutamate + Mercaptopyruvate | cytosol | 2.6.1.1 | TX73_RS22440 | -
rxn01757_c0: L-Cysteate:2-oxoglutarate aminotransferase | 2-Oxoglutarate + L-Cysteate <=> L-Glutamate + 3-Sulfopyruvate | cytosol | 2.6.1.1 | TX73_RS22440 | -
rxn05733_c0: O3-acetyl-L-serine:thiosulfate 2-amino-2-carboxyethyltransferase (reducing, L-cysteine-forming) | H2S2O3 + O-Acetyl-L-serine + trdrd => Acetate + H+ + Sulfite + L-Cysteine + trdox | cytosol | 2.5.1.47, 2.5.1.49 | TX73_RS02885 | -
rxn01303_c0: Acetyl-CoA:L-homoserine O-acetyltransferase | Acetyl-CoA + L-Homoserine => CoA + O-Acetyl-L-homoserine | cytosol | 2.3.1.31 | TX73_RS23025 and TX73_RS23020 | -
rxn06078_c0: O-acetyl-L-homoserine acetate-lyase (L-homocysteine forming) | H2S2O3 + O-Acetyl-L-homoserine + trdrd => Acetate + H+ + Sulfite + Homocysteine + trdox | cytosol | 2.5.1.49 | TX73_RS08060 or TX73_RS14315 | -
rxn01304_c0: Succinyl-CoA:L-homoserine O-succinyltransferase | Succinyl-CoA + L-Homoserine => CoA + O-Succinyl-L-homoserine | cytosol | 2.3.1.46 | TX73_RS23840 | -
rxn03057_c0: 5-Methylthio-5-deoxy-D-ribose-1-phosphate ketol-isomerase | methylthioribose-1-phosphate <=> methylthioribulose-1-phosphate | cytosol | 5.3.1.23 | TX73_RS25050 | -

Genes: TX73_RS07315, TX73_RS17735, TX73_RS12185, TX73_RS22440, TX73_RS02885, TX73_RS18685, TX73_RS20805, TX73_RS19180, TX73_RS20810, TX73_RS08060, TX73_RS14315, TX73_RS24775, TX73_RS23025, TX73_RS23020, TX73_RS23840, TX73_RS11255, TX73_RS12380, TX73_RS25050